output_pathwaytools_HS (PaulineGHG/aucomana): tRNA-uridine 2-thiolation and selenation (bacteria)
Organism: an organism or community that the file does not name
5 reactions and 6 genes.

- L-cysteine + an [L-cysteine desulfurase]-L-cysteine → L-alanine + an [L-cysteine desulfurase]-S-sulfanyl-L-cysteine in the cytosol. cysteine desulfurase, catalytic subunit CsdA, encoded by (EcHS_A2954) or (EcHS_A2681) or (EcHS_A1761).
- S-adenosyl-L-methionine + a 5-(aminomethyl)-2-thiouridine34 in tRNA → S-adenosyl-L-homocysteine + a 5-[(methylamino)methyl]-2-thiouridine34 in tRNA + H+ in the cytosol. tRNA U-34 5-methylaminomethyl-2-thiouridine biosynthesis protein MnmC, encoded by (EcHS_A1253) or (EcHS_A2475).
- geranyl diphosphate + a 5-[(methylamino)methyl]-2-thiouridine34 in tRNA → a 5-methylaminomethyl-2-(S-geranyl)thiouridine34 in tRNA + diphosphate in the cytosol. tRNA 2-selenouridine synthase, encoded by EcHS_A0577.
- a 5-methylaminomethyl-2-(S-geranyl)thiouridine34 in tRNA + selenophosphate → (2E)-3,7-dimethylocta-2,6-diene-1-thiol + a 5-methylaminomethyl-2-(Se-phospho)selenouridine34 in tRNA in the cytosol. tRNA 2-selenouridine synthase, encoded by EcHS_A0577.
- a 5-methylaminomethyl-2-(Se-phospho)selenouridine34 in tRNA + H2O → a 5-methylaminomethyl-2-selenouridine34 in tRNA + phosphate in the cytosol. tRNA 2-selenouridine synthase, encoded by EcHS_A0577.

Genes: EcHS_A0577, EcHS_A2954, EcHS_A2681, EcHS_A1761, EcHS_A1253, EcHS_A2475